iJO1366_updated_v1 (auz107/DS_Lab): Glutamate Metabolism
Organism: Escherichia coli str. K-12 substr. MG1655
6 reactions and 11 genes.

1. glutaminase, EC 3.5.1.2
   L-Glutamine + H2O => L-Glutamate + Ammonium  (periplasm)
   Genes: ansB [b2957]

2. glutamine synthetase, EC 6.3.1.2
   ATP + L-Glutamate + Ammonium => ADP + L-Glutamine + H+ + Phosphate  (cytoplasm)
   Genes: glnA [b3870] or puuA [b1297]

3. glutaminase, EC 3.5.1.2
   L-Glutamine + H2O => L-Glutamate + Ammonium  (cytoplasm)
   Genes: pabB [b1812] or glsA [b0485] or glsB [b1524]

4. Glutamate Decarboxylase, EC 4.1.1.15
   L-Glutamate + H+ => 4-Aminobutanoate + CO2  (cytoplasm)
   Genes: gadA [b3517] or gadB [b1493]

5. glutamate dehydrogenase (NADP), EC 1.4.1.4
   L-Glutamate + H2O + Nicotinamide adenine dinucleotide phosphate <=> 2-Oxoglutarate + H+ + Nicotinamide adenine dinucleotide phosphate - reduced + Ammonium  (cytoplasm)
   Genes: gdhA [b1761]

6. glutamate synthase (NADPH), EC 1.4.1.13
   2-Oxoglutarate + L-Glutamine + H+ + Nicotinamide adenine dinucleotide phosphate - reduced => 2 L-Glutamate + Nicotinamide adenine dinucleotide phosphate  (cytoplasm)
   Genes: gltB [b3212] and gltD [b3213]